One subsystem of SRR9274813.asm1 (Gibbons-Lab/2021_microbiome_course_data), a genome-scale metabolic model of an organism or community that the file does not name: 87 reactions and 8 genes.
The model file names no subsystems; reactions are grouped by the subsystem or pathway that their identifiers have in BiGG, VMH, KEGG or MetaCyc, so a group may be only a fragment of its pathway.

reaction | equation | compartment | EC | gene rule | PMID
2-acyl-glycerophospho-ethanolamine acyltransferase (n-C12:0) | 2-Acyl-sn-glycero-3-phosphoethanolamine (n-C12:0) + ATP + Dodecanoate (n-C12:0) -> AMP + Phosphatidylethanolamine (didodecanoyl, n-C12:0) + Diphosphate | cytosol | - | k141_38_7 | -
2-acyl-glycerophospho-ethanolamine acyltransferase (n-C14:0) | 2-Acyl-sn-glycero-3-phosphoethanolamine (n-C14:0) + ATP + Tetradecanoate (n-C14:0) -> AMP + Phosphatidylethanolamine (ditetradecanoyl, n-C14:0) + Diphosphate | cytosol | - | k141_38_7 | -
2-acyl-glycerophospho-ethanolamine acyltransferase (n-C16:0) | 2-Acyl-sn-glycero-3-phosphoethanolamine (n-C16:0) + ATP + Hexadecanoate (n-C16:0) -> AMP + Phosphatidylethanolamine (dihexadecanoyl, n-C16:0) + Diphosphate | cytosol | 2.3.1.40 | k141_38_7 | -
2-acyl-glycerophospho-ethanolamine acyltransferase (n-C18:0) | 2-Acyl-sn-glycero-3-phosphoethanolamine (n-C18:0) + ATP + Octadecanoate (n-C18:0) -> AMP + Phosphatidylethanolamine (dioctadecanoyl, n-C18:0) + Diphosphate | cytosol | 2.3.1.40 | k141_38_7 | -
2-acyl-glycerophospho-ethanolamine acyltransferase (n-C18:1) | 2-Acyl-sn-glycero-3-phosphoethanolamine (n-C18:1) + ATP + Octadecenoate (n-C18:1) -> AMP + Phosphatidylethanolamine (dioctadec-11-enoyl, n-C18:1) + Diphosphate | cytosol | - | k141_38_7 | -
2-acyl-glycerophospho-glycerol acyltransferase (n-C12:0) | 2-Acyl-sn-glycero-3-phosphoglycerol (n-C12:0) + ATP + Dodecanoate (n-C12:0) -> AMP + Phosphatidylglycerol (didodecanoyl, n-C12:0) + Diphosphate | cytosol | - | k141_38_7 | -
2-acyl-glycerophospho-glycerol acyltransferase (n-C14:0) | 2-Acyl-sn-glycero-3-phosphoglycerol (n-C14:0) + ATP + Tetradecanoate (n-C14:0) -> AMP + Phosphatidylglycerol (ditetradecanoyl, n-C14:0) + Diphosphate | cytosol | - | k141_38_7 | -
2-acyl-glycerophospho-glycerol acyltransferase (n-C16:0) | 2-Acyl-sn-glycero-3-phosphoglycerol (n-C16:0) + ATP + Hexadecanoate (n-C16:0) -> AMP + Phosphatidylglycerol (dihexadecanoyl, n-C16:0) + Diphosphate | cytosol | - | k141_38_7 | -
Cardiolipin synthase (n-C16:0) | 2 Phosphatidylglycerol (dihexadecanoyl, n-C16:0) <-> Cardiolipin (tetrahexadecanoyl, n-C16:0) + Glycerol | cytosol | - | - | -
CLS | CDP-1,2-dihexadecanoylglycerol + Phosphatidylglycerol (dihexadecanoyl, n-C16:0) <-> Cardiolipin (tetrahexadecanoyl, n-C16:0) + CMP + H+ | cytosol | - | - | -
2-acyl-glycerophospho-glycerol acyltransferase (n-C18:0) | 2-Acyl-sn-glycero-3-phosphoglycerol (n-C18:0) + ATP + Octadecanoate (n-C18:0) -> AMP + Phosphatidylglycerol (dioctadecanoyl, n-C18:0) + Diphosphate | cytosol | - | k141_38_7 | -
2-acyl-glycerophospho-glycerol acyltransferase (n-C18:1) | 2-Acyl-sn-glycero-3-phosphoglycerol (n-C18:1) + ATP + Octadecenoate (n-C18:1) -> AMP + Phosphatidylglycerol (dioctadec-11-enoyl, n-C18:1) + Diphosphate | cytosol | - | k141_38_7 | -
Diacylglycerol kinase (n-C14:0) | 1,2-Diacyl-sn-glycerol (ditetradecanoyl, n-C14:0) + ATP -> ADP + H+ + 1,2-ditetradecanoyl-sn-glycerol 3-phosphate | cytosol | - | - | -
CDP-diacylglycerol synthetase (n-C14:0) | CTP + H+ + 1,2-ditetradecanoyl-sn-glycerol 3-phosphate -> CDP-1,2-ditetradecanoylglycerol + Diphosphate | cytosol | 2.7.7.41 | k141_21_27 | -
Phosphatidylglycerol synthase (n-C14:0) | CDP-1,2-ditetradecanoylglycerol + Glycerol 3-phosphate -> CMP + H+ + Phosphatidylglycerophosphate (ditetradecanoyl, n-C14:0) | cytosol | - | k141_21_16 or k141_39_182 | -
Diacylglycerol kinase (n-C14:1) | 1,2-Diacyl-sn-glycerol (ditetradec-7-enoyl, n-C14:1) + ATP -> ADP + H+ + 1,2-ditetradec-7-enoyl-sn-glycerol 3-phosphate | cytosol | - | - | -
CDP-diacylglycerol synthetase (n-C14:1) | CTP + H+ + 1,2-ditetradec-7-enoyl-sn-glycerol 3-phosphate -> CDP-1,2-ditetradec-7-enoylglycerol + Diphosphate | cytosol | 2.7.7.41 | k141_21_27 | -
Phosphatidylglycerol synthase (n-C14:1) | CDP-1,2-ditetradec-7-enoylglycerol + Glycerol 3-phosphate -> CMP + H+ + Phosphatidylglycerophosphate (ditetradec-7-enoyl, n-C14:1) | cytosol | - | k141_21_16 or k141_39_182 | -
Diacylglycerol kinase (n-C16:0) | 1,2-Diacyl-sn-glycerol (dihexadecanoyl, n-C16:0) + ATP -> ADP + H+ + 1,2-dihexadecanoyl-sn-glycerol 3-phosphate | cytosol | 2.7.1.107 | k141_41_151 | -
CDP-diacylglycerol synthetase (n-C16:0) | CTP + H+ + 1,2-dihexadecanoyl-sn-glycerol 3-phosphate -> CDP-1,2-dihexadecanoylglycerol + Diphosphate | cytosol | 2.7.7.41 | k141_21_27 | -
CDP-Diacylglycerol pyrophostatase (n-C16:0) | CDP-1,2-dihexadecanoylglycerol + H2O -> CMP + 2 H+ + 1,2-dihexadecanoyl-sn-glycerol 3-phosphate | cytosol | 3.6.1.26 | - | -
Phosphatidylglycerol synthase (n-C16:0) | CDP-1,2-dihexadecanoylglycerol + Glycerol 3-phosphate -> CMP + H+ + Phosphatidylglycerophosphate (dihexadecanoyl, n-C16:0) | cytosol | 2.7.8.5 | k141_21_16 or k141_39_182 | -
Diacylglycerol kinase (n-C16:1) | 1,2-Diacyl-sn-glycerol (dihexadec-9-enoyl, n-C16:1) + ATP -> ADP + H+ + 1,2-dihexadec-9-enoyl-sn-glycerol 3-phosphate | cytosol | - | - | -
CDP-diacylglycerol synthetase (n-C16:1) | CTP + H+ + 1,2-dihexadec-9-enoyl-sn-glycerol 3-phosphate -> CDP-1,2-dihexadec-9-enoylglycerol + Diphosphate | cytosol | 2.7.7.41 | k141_21_27 | -
Phosphatidylglycerol synthase (n-C16:1) | CDP-1,2-dihexadec-9-enoylglycerol + Glycerol 3-phosphate -> CMP + H+ + Phosphatidylglycerophosphate (dihexadec-9-enoyl, n-C16:1) | cytosol | 2.7.8.5 | k141_21_16 or k141_39_182 | -
Diacylglycerol kinase (n-C18:0) | 1,2-Diacyl-sn-glycerol (dioctadecanoyl, n-C18:0) + ATP -> ADP + H+ + 1,2-dioctadecanoyl-sn-glycerol 3-phosphate | cytosol | - | - | -
CDP-diacylglycerol synthetase (n-C18:0) | CTP + H+ + 1,2-dioctadecanoyl-sn-glycerol 3-phosphate -> CDP-1,2-dioctadecanoylglycerol + Diphosphate | cytosol | 2.7.7.41 | k141_21_27 | -
Phosphatidylglycerol synthase (n-C18:0) | CDP-1,2-dioctadecanoylglycerol + Glycerol 3-phosphate -> CMP + H+ + Phosphatidylglycerophosphate (dioctadecanoyl, n-C18:0) | cytosol | 2.7.8.5 | k141_21_16 or k141_39_182 | -
Diacylglycerol kinase (n-C18:1) | 1,2-Diacyl-sn-glycerol (dioctadec-11-enoyl, n-C18:1) + ATP -> ADP + H+ + 1,2-dioctadec-11-enoyl-sn-glycerol 3-phosphate | cytosol | - | - | -
CDP-diacylglycerol synthetase (n-C18:1) | CTP + H+ + 1,2-dioctadec-11-enoyl-sn-glycerol 3-phosphate -> CDP-1,2-dioctadec-11-enoylglycerol + Diphosphate | cytosol | 2.7.7.41 | k141_21_27 | -
Phosphatidylglycerol synthase (n-C18:1) | CDP-1,2-dioctadec-11-enoylglycerol + Glycerol 3-phosphate -> CMP + H+ + Phosphatidylglycerophosphate (dioctadec-11-enoyl, n-C18:1) | cytosol | 2.7.8.5 | k141_21_16 or k141_39_182 | -
Glycerol 3 phosphate dehydrogenase  NAD | Dihydroxyacetone phosphate + H+ + NADH <-> Glycerol 3-phosphate + NAD+ | cytosol | 1.1.1.8, 1.1.1.94 | k141_41_197 | -
Glycerol-3-phosphate acyltransferase (C12:0) | Dodecanoyl-ACP (n-C12:0ACP) + Glycerol 3-phosphate -> 1-dodecanoyl-sn-glycerol 3-phosphate + Acyl carrier protein | cytosol | 2.3.1.15 | - | -
1-tetradecanoyl-sn-glycerol 3-phosphate O-acyltransferase (n-C12:0) | 1-dodecanoyl-sn-glycerol 3-phosphate + Dodecanoyl-ACP (n-C12:0ACP) -> Acyl carrier protein + 1,2-didodecanoyl-sn-glycerol 3-phosphate | cytosol | 2.3.1.51 | k141_39_193 | -
CDP-diacylglycerol synthetase (n-C12:0) | CTP + H+ + 1,2-didodecanoyl-sn-glycerol 3-phosphate -> CDP-1,2-didodecanoylglycerol + Diphosphate | cytosol | 2.7.7.41 | k141_21_27 | -
Phosphatidylglycerol synthase (n-C12:0) | CDP-1,2-didodecanoylglycerol + Glycerol 3-phosphate -> CMP + H+ + Phosphatidylglycerophosphate (didodecanoyl, n-C12:0) | cytosol | 2.7.8.5 | k141_21_16 or k141_39_182 | -
Glycerol-3-phosphate acyltransferase (C14:1) | Glycerol 3-phosphate + Cis-tetradec-7-enoyl-[acyl-carrier protein] (n-C14:1) -> 1-tetradec-7-enoyl-sn-glycerol 3-phosphate + Acyl carrier protein | cytosol | 2.3.1.15 | - | -
1-tetradec-7-enoyl-sn-glycerol 3-phosphate O-acyltransferase (n-C14:1) | 1-tetradec-7-enoyl-sn-glycerol 3-phosphate + Cis-tetradec-7-enoyl-[acyl-carrier protein] (n-C14:1) -> Acyl carrier protein + 1,2-ditetradec-7-enoyl-sn-glycerol 3-phosphate | cytosol | 2.3.1.51 | k141_39_193 | -
Glycerol-3-phosphate acyltransferase (C16:1) | Glycerol 3-phosphate + Cis-hexadec-9-enoyl-[acyl-carrier protein] (n-C16:1) -> 1-hexadec-9-enoyl-sn-glycerol 3-phosphate + Acyl carrier protein | cytosol | 2.3.1.15 | - | -
1-hexadec-7-enoyl-sn-glycerol 3-phosphate O-acyltransferase (n-C16:1) | 1-hexadec-9-enoyl-sn-glycerol 3-phosphate + Cis-hexadec-9-enoyl-[acyl-carrier protein] (n-C16:1) -> Acyl carrier protein + 1,2-dihexadec-9-enoyl-sn-glycerol 3-phosphate | cytosol | 2.3.1.51 | k141_39_193 | -
Glycerophosphodiester phosphodiesterase (Glycerophosphocholine) | Sn-Glycero-3-phosphocholine + H2O -> Choline + Glycerol 3-phosphate + H+ | cytosol | 3.1.4.2, 3.1.4.46 | k141_41_139 | -
Glycerophosphodiester phosphodiesterase (Glycerophosphoethanolamine) | Sn-Glycero-3-phosphoethanolamine + H2O -> Ethanolamine + Glycerol 3-phosphate + H+ | cytosol | 3.1.4.2, 3.1.4.46 | k141_41_139 | -
Glycerophosphodiester phosphodiesterase (Glycerophosphoinositol) | Sn-Glycero-3-phospho-1-inositol + H2O -> Glycerol 3-phosphate + H+ + Myo-Inositol | cytosol | 3.1.4.44 | k141_41_139 | -
Lysophospholipase L2 (2-acylglycerophosphoglycerol, n-C14:1) | 2-Acyl-sn-glycero-3-phosphoglycerol (n-C14:1) + H2O -> Glycerophosphoglycerol + H+ + Tetradecenoate (n-C14:1) | cytosol | - | - | -
Glycerophosphodiester phosphodiesterase (Glycerophosphoglycerol) | Glycerophosphoglycerol + H2O -> Glycerol 3-phosphate + Glycerol + H+ | cytosol | 3.1.4.46 | k141_41_139 | -
2-acyl-glycerophospho-ethanolamine acyltransferase (n-C14:1) | 2-Acyl-sn-glycero-3-phosphoethanolamine (n-C14:1) + ATP + Tetradecenoate (n-C14:1) -> AMP + Phosphatidylethanolamine (ditetradec-7-enoyl, n-C14:1) + Diphosphate | cytosol | - | k141_38_7 | -
2-acyl-glycerophospho-glycerol acyltransferase (n-C14:1) | 2-Acyl-sn-glycero-3-phosphoglycerol (n-C14:1) + ATP + Tetradecenoate (n-C14:1) -> AMP + Phosphatidylglycerol (ditetradec-7-enoyl, n-C14:1) + Diphosphate | cytosol | - | k141_38_7 | -
Lysophospholipase L2 (2-acylglycerophosphoglycerol, n-C16:1) | 2-Acyl-sn-glycero-3-phosphoglycerol (n-C16:1) + H2O -> Glycerophosphoglycerol + H+ + Hexadecenoate (n-C16:1) | cytosol | - | - | -
2-acyl-glycerophospho-ethanolamine acyltransferase (n-C16:1) | 2-Acyl-sn-glycero-3-phosphoethanolamine (n-C16:1) + ATP + Hexadecenoate (n-C16:1) -> AMP + Phosphatidylethanolamine (dihexadec-9enoyl, n-C16:1) + Diphosphate | cytosol | - | k141_38_7 | -
2-acyl-glycerophospho-glycerol acyltransferase (n-C16:1) | 2-Acyl-sn-glycero-3-phosphoglycerol (n-C16:1) + ATP + Hexadecenoate (n-C16:1) -> AMP + Phosphatidylglycerol (dihexadec-9-enoyl, n-C16:1) + Diphosphate | cytosol | - | k141_38_7 | -
Phosphatidate phosphatase (periplasmic, n-C14:1) | H2O + 1,2-ditetradec-7-enoyl-sn-glycerol 3-phosphate -> 1,2-Diacyl-sn-glycerol (ditetradec-7-enoyl, n-C14:1) + Phosphate | periplasm | - | - | -
Phosphatidate phosphatase (periplasmic, n-C16:0) | H2O + 1,2-dihexadecanoyl-sn-glycerol 3-phosphate -> 1,2-Diacyl-sn-glycerol (dihexadecanoyl, n-C16:0) + Phosphate | periplasm | 3.1.3.4 | - | -
Phosphatidate phosphatase (periplasmic, n-C16:1) | H2O + 1,2-dihexadec-9-enoyl-sn-glycerol 3-phosphate -> 1,2-Diacyl-sn-glycerol (dihexadec-9-enoyl, n-C16:1) + Phosphate | periplasm | - | - | -
Phosphatidylglycerol phosphate phosphatase (periplasm, n-C14:0) | H2O + Phosphatidylglycerophosphate (didodecanoyl, n-C12:0) -> Phosphatidylglycerol (didodecanoyl, n-C12:0) + Phosphate | periplasm | 3.1.3.27 | - | -
Phospholipase A1 (phosphatidylglycerol, n-C12:0) (periplasm) | H2O + Phosphatidylglycerol (didodecanoyl, n-C12:0) -> 2-Acyl-sn-glycero-3-phosphoglycerol (n-C12:0) + Dodecanoate (n-C12:0) + H+ | periplasm | - | - | -
Phospholipase A2 (phosphatidylglycerol, n-C12:0) (periplasm) | H2O + Phosphatidylglycerol (didodecanoyl, n-C12:0) -> 1-Acyl-sn-glycero-3-phosphoglycerol (n-C12:0) + Dodecanoate (n-C12:0) + H+ | periplasm | - | - | -
Lysophospholipase L1 (2-acylglycerophosphoglycerol, n-C12:0) (periplasm) | 1-Acyl-sn-glycero-3-phosphoglycerol (n-C12:0) + H2O -> Dodecanoate (n-C12:0) + Glycerophosphoglycerol + H+ | periplasm | - | - | -
Phosphatidylglycerol phosphate phosphatase (periplasm, n-C14:0) | H2O + Phosphatidylglycerophosphate (ditetradecanoyl, n-C14:0) -> Phosphatidylglycerol (ditetradecanoyl, n-C14:0) + Phosphate | periplasm | - | - | -
Cardiolipin synthase (periplasmic, n-C14:0) | 2 Phosphatidylglycerol (ditetradecanoyl, n-C14:0) <-> Cardiolipin (tetratetradecanoyl, n-C14:0) + Glycerol | periplasm | - | - | -
Cardiolipin hydrolase (periplasm, n-C14:0) | Cardiolipin (tetratetradecanoyl, n-C14:0) + H2O -> H+ + 1,2-ditetradecanoyl-sn-glycerol 3-phosphate + Phosphatidylglycerol (ditetradecanoyl, n-C14:0) | periplasm | - | - | -
Phosphatidate phosphatase (periplasmic, n-C14:0) | H2O + 1,2-ditetradecanoyl-sn-glycerol 3-phosphate -> 1,2-Diacyl-sn-glycerol (ditetradecanoyl, n-C14:0) + Phosphate | periplasm | - | - | -
Phospholipase A1 (phosphatidylglycerol, n-C14:0) (periplasm) | H2O + Phosphatidylglycerol (ditetradecanoyl, n-C14:0) -> 2-Acyl-sn-glycero-3-phosphoglycerol (n-C14:0) + H+ + Tetradecanoate (n-C14:0) | periplasm | - | - | -
Cardiolipin synthase (periplasmic, n-C18:0) | 2 Phosphatidylglycerol (dioctadecanoyl, n-C18:0) <-> Cardiolipin (tetraoctadecanoyl, n-C18:0) + Glycerol | periplasm | - | - | -
Cardiolipin hydrolase (periplasm, n-C18:0) | Cardiolipin (tetraoctadecanoyl, n-C18:0) + H2O -> H+ + 1,2-dioctadecanoyl-sn-glycerol 3-phosphate + Phosphatidylglycerol (dioctadecanoyl, n-C18:0) | periplasm | - | - | -
Phosphatidate phosphatase (periplasmic, n-C18:0) | H2O + 1,2-dioctadecanoyl-sn-glycerol 3-phosphate -> 1,2-Diacyl-sn-glycerol (dioctadecanoyl, n-C18:0) + Phosphate | periplasm | - | - | -
Phospholipase A1 (phosphatidylglycerol, n-C18:0) (periplasm) | H2O + Phosphatidylglycerol (dioctadecanoyl, n-C18:0) -> 2-Acyl-sn-glycero-3-phosphoglycerol (n-C18:0) + H+ + Octadecanoate (n-C18:0) | periplasm | - | - | -
Cardiolipin synthase (periplasmic, n-C18:1) | 2 Phosphatidylglycerol (dioctadec-11-enoyl, n-C18:1) <-> Cardiolipin (tetraoctadec-11-enoyl, n-C18:1) + Glycerol | periplasm | - | - | -
Cardiolipin hydrolase (periplasm, n-C18:1) | Cardiolipin (tetraoctadec-11-enoyl, n-C18:1) + H2O -> H+ + 1,2-dioctadec-11-enoyl-sn-glycerol 3-phosphate + Phosphatidylglycerol (dioctadec-11-enoyl, n-C18:1) | periplasm | - | - | -
Phosphatidate phosphatase (periplasmic, n-C18:1) | H2O + 1,2-dioctadec-11-enoyl-sn-glycerol 3-phosphate -> 1,2-Diacyl-sn-glycerol (dioctadec-11-enoyl, n-C18:1) + Phosphate | periplasm | - | - | -
Phospholipase A1 (phosphatidylglycerol, n-C18:1) (periplasm) | H2O + Phosphatidylglycerol (dioctadec-11-enoyl, n-C18:1) -> 2-Acyl-sn-glycero-3-phosphoglycerol (n-C18:1) + H+ + Octadecenoate (n-C18:1) | periplasm | - | - | -
Phosphatidylglycerol phosphate phosphatase (periplasm, n-C14:1) | H2O + Phosphatidylglycerophosphate (ditetradec-7-enoyl, n-C14:1) -> Phosphatidylglycerol (ditetradec-7-enoyl, n-C14:1) + Phosphate | periplasm | - | - | -
Phospholipase A1 (phosphatidylglycerol, n-C14:1) (periplasm) | H2O + Phosphatidylglycerol (ditetradec-7-enoyl, n-C14:1) -> 2-Acyl-sn-glycero-3-phosphoglycerol (n-C14:1) + H+ + Tetradecenoate (n-C14:1) | periplasm | - | - | -
Phosphatidylglycerol phosphate phosphatase (periplasm, n-C16:0) | H2O + Phosphatidylglycerophosphate (dihexadecanoyl, n-C16:0) -> Phosphatidylglycerol (dihexadecanoyl, n-C16:0) + Phosphate | periplasm | 3.1.3.27 | - | -
Phospholipase A1 (phosphatidylglycerol, n-C16:0) (periplasm) | H2O + Phosphatidylglycerol (dihexadecanoyl, n-C16:0) -> 2-Acyl-sn-glycero-3-phosphoglycerol (n-C16:0) + H+ + Hexadecanoate (n-C16:0) | periplasm | - | - | -
Phosphatidylglycerol phosphate phosphatase (periplasm, n-C16:1) | H2O + Phosphatidylglycerophosphate (dihexadec-9-enoyl, n-C16:1) -> Phosphatidylglycerol (dihexadec-9-enoyl, n-C16:1) + Phosphate | periplasm | 3.1.3.27 | - | -
Phospholipase A1 (phosphatidylglycerol, n-C16:1) (periplasm) | H2O + Phosphatidylglycerol (dihexadec-9-enoyl, n-C16:1) -> 2-Acyl-sn-glycero-3-phosphoglycerol (n-C16:1) + H+ + Hexadecenoate (n-C16:1) | periplasm | - | - | -
Phosphatidylglycerol phosphate phosphatase (periplasm, n-C18:0) | H2O + Phosphatidylglycerophosphate (dioctadecanoyl, n-C18:0) -> Phosphatidylglycerol (dioctadecanoyl, n-C18:0) + Phosphate | periplasm | 3.1.3.27 | - | -
Phosphatidylglycerol phosphate phosphatase (periplasm, n-C18:1) | H2O + Phosphatidylglycerophosphate (dioctadec-11-enoyl, n-C18:1) -> Phosphatidylglycerol (dioctadec-11-enoyl, n-C18:1) + Phosphate | periplasm | 3.1.3.27 | - | -
Phospholipase A1 (phosphatidylethanolamine, n-C12:0) (periplasm) | H2O + Phosphatidylethanolamine (didodecanoyl, n-C12:0) -> 2-Acyl-sn-glycero-3-phosphoethanolamine (n-C12:0) + Dodecanoate (n-C12:0) + H+ | periplasm | - | - | -
Phospholipase A1 (phosphatidylethanolamine, n-C14:0) (periplasm) | H2O + Phosphatidylethanolamine (ditetradecanoyl, n-C14:0) -> 2-Acyl-sn-glycero-3-phosphoethanolamine (n-C14:0) + H+ + Tetradecanoate (n-C14:0) | periplasm | - | - | -
Phospholipase A1 (phosphatidylethanolamine, n-C14:1) (periplasm) | H2O + Phosphatidylethanolamine (ditetradec-7-enoyl, n-C14:1) -> 2-Acyl-sn-glycero-3-phosphoethanolamine (n-C14:1) + H+ + Tetradecenoate (n-C14:1) | periplasm | - | - | -
Phospholipase A1 (phosphatidylethanolamine, n-C16:0) (periplasm) | H2O + Phosphatidylethanolamine (dihexadecanoyl, n-C16:0) -> 2-Acyl-sn-glycero-3-phosphoethanolamine (n-C16:0) + H+ + Hexadecanoate (n-C16:0) | periplasm | 3.1.1.32 | - | -
Phospholipase A1 (phosphatidylethanolamine, n-C16:1) (periplasm) | H2O + Phosphatidylethanolamine (dihexadec-9enoyl, n-C16:1) -> 2-Acyl-sn-glycero-3-phosphoethanolamine (n-C16:1) + H+ + Hexadecenoate (n-C16:1) | periplasm | - | - | -
Phospholipase A1 (phosphatidylethanolamine, n-C18:0) (periplasm) | H2O + Phosphatidylethanolamine (dioctadecanoyl, n-C18:0) -> 2-Acyl-sn-glycero-3-phosphoethanolamine (n-C18:0) + H+ + Octadecanoate (n-C18:0) | periplasm | 3.1.1.32 | - | -
Phospholipase A1 (phosphatidylethanolamine, n-C18:1) (periplasm) | H2O + Phosphatidylethanolamine (dioctadec-11-enoyl, n-C18:1) -> 2-Acyl-sn-glycero-3-phosphoethanolamine (n-C18:1) + H+ + Octadecenoate (n-C18:1) | periplasm | - | - | -
Phospholipase A2 (phosphatidate, n-C12:0) (periplasm) | H2O + 1,2-didodecanoyl-sn-glycerol 3-phosphate -> 1-dodecanoyl-sn-glycerol 3-phosphate + Dodecanoate (n-C12:0) + H+ | periplasm | 3.1.1.4 | - | -
Lysophospholipase L1 (2-acylglycerophosphotidate, n-C12:0) (periplasm) | 1-dodecanoyl-sn-glycerol 3-phosphate + H2O -> Dodecanoate (n-C12:0) + Glycerol 3-phosphate + H+ | periplasm | 3.1.1.5 | - | -

Subsystem: Glycerophospholipid metabolism